Cardiolipin Biosynthesis CL(i-12:0/i-14:0/a-17:0/i-20:0) (SMP0051777, PW052685)

Organism: Homo sapiens
Category: Disease

Description:
Cardiolipin (CL) is an important component of the inner mitochondrial membrane where it constitutes about 20% of the total lipid composition. It is essential for the optimal function of numerous enzymes that are involved in mitochondrial energy metabolism. (Wikipedia) Cardiolipin biosynthesis occurs mainly in the mitochondria, but there also exists an alternative synthesis route for CDP-diacylglycerol that takes place in the endoplasmic reticulum. This second route may supplement this pathway. All membrane-localized enzymes are coloured dark green in the image. First, dihydroxyacetone phosphate (or glycerone phosphate) from glycolysis is used by the cytosolic enzyme glycerol-3-phosphate dehydrogenase [NAD(+)] to synthesize sn-glycerol 3-phosphate. Second, the mitochondrial outer membrane enzyme glycerol-3-phosphate acyltransferase esterifies an acyl-group to the sn-1 position of sn-glycerol 3-phosphate to form 1-acyl-sn-glycerol 3-phosphate (lysophosphatidic acid or LPA). Third, the enzyme 1-acyl-sn-glycerol-3-phosphate acyltransferase converts LPA into phosphatidic acid (PA or 1,2-diacyl-sn-glycerol 3-phosphate) by esterifying an acyl-group to the sn-2 position of the glycerol backbone. PA is then transferred to the inner mitochondrial membrane to continue cardiolipin synthesis. Fourth, magnesium-dependent phosphatidate cytidylyltransferase catalyzes the conversion of PA into CDP-diacylglycerol. Fifth, CDP-diacylglycerol--glycerol-3-phosphate 3-phosphatidyltransferase synthesizes phosphatidylglycerophosphate (PGP). Sixth, phosphatidylglycerophosphatase and protein-tyrosine phosphatase dephosphorylates PGP to form phosphatidylglycerol (PG). Last, cardiolipin synthase catalyzes the synthesis of cardiolipin by transferring a phosphatidyl group from a second CDP-diacylglycerol to PG. It requires a divalent metal cation cofactor. Newly synthesized cardiolipins undergo remodeling, a process carried out by the enzyme tafazzin. A mutated tafazzin gene disrupts this post-synthetic remodeling and causes Barth syndrome (BTHS), an X-linked human disease (PMID: 16973164). BTHS patients seem to lack acyl specificity and consequently, many potential cardiolipin species can exist (PMID: 16226238).

Steps:
1. NADH + Dihydroxyacetone phosphate + Hydrogen Ion => NAD + Glycerol 3-phosphate; catalyst: Glycerol-3-phosphate dehydrogenase [NAD(+)], cytoplasmic (GPD1)
2. Isododecanoyl-CoA + Glycerol 3-phosphate => Coenzyme A + LPA(i-12:0/0:0); catalyst: Glycerol-3-phosphate acyltransferase 1, mitochondrial (GPAM)
3. LPA(i-12:0/0:0) + Isotetradecanoyl-CoA => Coenzyme A + PA(i-12:0/i-14:0); catalyst: 1-acyl-sn-glycerol-3-phosphate acyltransferase epsilon (AGPAT5)
4. PA(i-12:0/i-14:0) + Cytidine triphosphate => Pyrophosphate + CDP-DG(i-12:0/i-14:0); catalyst: Phosphatidate cytidylyltransferase 2 (CDS2); EC 2.7.7.41
5. Glycerol 3-phosphate + CDP-DG(i-12:0/i-14:0) => Cytidine monophosphate + PGP(i-12:0/i-14:0); catalyst: CDP-diacylglycerol--glycerol-3-phosphate 3-phosphatidyltransferase, mitochondrial (PGS1); EC 2.7.8.5
6. PGP(i-12:0/i-14:0) + Water => PG(i-12:0/i-14:0) + Phosphate; catalyst: Phosphatidylglycerophosphatase and protein-tyrosine phosphatase 1 (PTPMT1)
7. CDP-DG(a-17:0/i-20:0) + PG(i-12:0/i-14:0) => Cytidine monophosphate + CL(i-12:0/i-14:0/a-17:0/i-20:0); catalyst: Cardiolipin synthase (CRLS1)

Linked pathways:
Glycolysis via Dihydroxyacetone phosphate

Proteins:
Phosphatidate cytidylyltransferase 2 (CDS2, O95674); Cardiolipin synthase (CRLS1, Q9UJA2); CDP-diacylglycerol--glycerol-3-phosphate 3-phosphatidyltransferase, mitochondrial (PGS1, Q32NB8); Glycerol-3-phosphate acyltransferase 1, mitochondrial (GPAM, Q9HCL2); Glycerol-3-phosphate dehydrogenase [NAD(+)], cytoplasmic (GPD1, P21695); Phosphatidylglycerophosphatase and protein-tyrosine phosphatase 1 (PTPMT1, Q8WUK0); 1-acyl-sn-glycerol-3-phosphate acyltransferase epsilon (AGPAT5, Q9NUQ2)

Metabolites:
CDP-DG(a-17:0/i-20:0); CDP-DG(i-12:0/i-14:0); CL(i-12:0/i-14:0/a-17:0/i-20:0); Coenzyme A; Cytidine monophosphate; Cytidine triphosphate; Dihydroxyacetone phosphate; Glycerol 3-phosphate; Hydrogen Ion; Isododecanoyl-CoA; Isotetradecanoyl-CoA; LPA(i-12:0/0:0); NAD; NADH; PA(i-12:0/i-14:0); PG(i-12:0/i-14:0); PGP(i-12:0/i-14:0); Phosphate; Pyrophosphate; Water

References:
PMID 16678169, PMID 21173190, PMID 22409430, PMID 18238778, PMID 16460752, PMID 24549054, PMID 7772607, PMID 14702039, PMID 17974005